Ubiquinone and other terpenoid-quinone biosynthesis in Escherichia coli KTE153
Subsystem of AGORA2 Escherichia coli KTE153, a genome-scale metabolic model of Escherichia coli KTE153, version 2.01. It holds 28 reactions and 17 genes.

reaction | equation | compartment | EC | gene rule | PMID
2OMMBOX: oxidoreductase | 2-Octaprenyl-3-methyl-6-methoxy-1,4-benzoquinone + Nicotinamide adenine dinucleotide phosphate - reduced + O2 -> Water + Nicotinamide adenine dinucleotide phosphate + 2-Octaprenyl-3-methyl-5-hydroxy-6-methoxy-1,4-benzoquinone | cytosol | 1.14.13.- | 1169393.3.774_16.peg | -
DMQMT2: 3-demethylubiquinone-9 3-o-methyltransferase | S-Adenosyl-L-methionine + 2-Octaprenyl-3-methyl-5-hydroxy-6-methoxy-1,4-benzoquinone <-> S-Adenosyl-L-homocysteine + Ubiquinone-8 | cytosol | 2.1.1.64 | 1169393.3.2413_11.peg or 1169393.3.2413_11.peg | -
AMMQT72: S-adenosylmethione,2-demthylmenaquinone methyltransferase (menaquinone 7) | S-Adenosyl-L-homocysteine + Menaquinol 7 + Nicotinamide adenine dinucleotide phosphate -> 2-Demethylmenaquinone 7 + S-Adenosyl-L-methionine + Nicotinamide adenine dinucleotide phosphate - reduced | cytosol | - | - | -
DHNAOT7: 1,4-dihydroxy-2-naphthoate polyprenyltransferase | 2-Demethylmenaquinone 7 + Carbon dioxide + Nicotinamide adenine dinucleotide - reduced + Diphosphate -> 1,4-Dihydroxy-2-naphthoate + all-trans-Heptaprenyl diphosphate + Nicotinamide adenine dinucleotide | cytosol | 2.5.1.74 | - | -
DHNAOT: 1,4-dihydroxy-2-naphthoate octaprenyltransferase | 1,4-Dihydroxy-2-naphthoate + all-trans-Octaprenyl diphosphate -> 2-Demethylmenaquinone 8 + Carbon dioxide + proton + Diphosphate | cytosol | - | 1169393.3.4206.peg | -
AMMQT8r: S-adenosylmethione:2-demthylmenaquinone methyltransferase (menaquinone 8) | 2-Demethylmenaquinone 8 + S-Adenosyl-L-methionine <-> S-Adenosyl-L-homocysteine + proton + Menaquinone 8 | cytosol | - | 1169393.3.4112.peg | -
DHNAOT4: 1,4-dihydroxy-2-naphthoate octaprenyltransferase | 1,4-Dihydroxy-2-naphthoate + proton + all-trans-Octaprenyl diphosphate -> 2-Demethylmenaquinol 8 + Carbon dioxide + Diphosphate | cytosol | 2.5.1.74 | - | -
AMMQLT8: S-adenosylmethione:2-demthylmenaquinole methyltransferase (menaquinone 8) | 2-Demethylmenaquinol 8 + S-Adenosyl-L-methionine -> S-Adenosyl-L-homocysteine + proton + Menaquinol 8 | cytosol | 2.1.1.163 | - | -
DMQMT: 3-Dimethylubiquinonol 3-methyltransferase | 2-Octaprenyl-3-methyl-5-hydroxy-6-methoxy-1,4-benzoquinol + S-Adenosyl-L-methionine -> S-Adenosyl-L-homocysteine + proton + Ubiquinol-8 | cytosol | 2.1.1.64 | - | -
OHPHM: 2-octaprenyl-6-hydroxyphenol methylase | 2-Octaprenyl-6-hydroxyphenol + S-Adenosyl-L-methionine -> 2-Octaprenyl-6-methoxyphenol + S-Adenosyl-L-homocysteine + proton | cytosol | 2.1.1.222, 2.1.1.64 | 1169393.3.2413_11.peg or 1169393.3.2413_11.peg | -
2OMPHH: 2-octaprenyl-6-methoxyphenol hydroxylase | 2-Octaprenyl-6-methoxyphenol + O2 -> 2-Octaprenyl-6-methoxy-1,4-benzoquinone + Water | cytosol | 1.14.13.- | 1169393.3.3032.peg | -
OMPHHX3: 2-octaprenyl-6-methoxyphenol hydroxylase (anaerobic) | 2-Octaprenyl-6-methoxyphenol + 2 ATP + 3 Water + Nicotinamide adenine dinucleotide -> 2-Octaprenyl-6-methoxy-1,4-benzoquinol + 2 ADP + 3 proton + Nicotinamide adenine dinucleotide - reduced + 2 hydrogenphosphate | cytosol | 1.14.13.- | - | -
OMBZLM: 2-Octaprenyl-6-methoxy-benzoquinol methylase | 2-Octaprenyl-6-methoxy-1,4-benzoquinol + S-Adenosyl-L-methionine -> 2-Octaprenyl-3-methyl-6-methoxy- 1,4-benzoquinol + S-Adenosyl-L-homocysteine + proton | cytosol | 2.1.1.201 | - | -
OMMBLHX3: 2-Octaprenyl-3-methyl-6-methoxy-1,4-benzoquinol hydroxylase (anaerobic) | 2-Octaprenyl-3-methyl-6-methoxy- 1,4-benzoquinol + 2 ATP + 3 Water + Nicotinamide adenine dinucleotide -> 2-Octaprenyl-3-methyl-5-hydroxy-6-methoxy-1,4-benzoquinol + 2 ADP + 3 proton + Nicotinamide adenine dinucleotide - reduced + 2 hydrogenphosphate | cytosol | 1.14.13.- | - | -
CHRPL: Chorismate pyruvate lyase | chorismate -> 4-hydroxybenzoate + Pyruvate | cytosol | 4.1.3.40 | 1169393.3.4323_1.peg | -
HBZOPT: Hydroxybenzoate octaprenyltransferase | 4-hydroxybenzoate + all-trans-Octaprenyl diphosphate -> 3-Octaprenyl-4-hydroxybenzoate + Diphosphate | cytosol | 2.5.1.39 | 1169393.3.4324_4.peg | -
OPHBDC: Octaprenyl-hydroxybenzoate decarboxylase | 3-Octaprenyl-4-hydroxybenzoate + proton -> 2-Octaprenylphenol + Carbon dioxide | cytosol | 4.1.1.- | 1169393.3.4120_6.peg | -
NOPHMO: R04987 | 2-Octaprenylphenol + proton + Nicotinamide adenine dinucleotide phosphate - reduced + O2 -> 2-Octaprenyl-6-hydroxyphenol + Water + Nicotinamide adenine dinucleotide phosphate | cytosol | 1.14.13.- | 1169393.3.3031.peg | -
OPHHX3: 2-Octaprenylphenol hydroxylase (anaerobic) | 2-Octaprenylphenol + 2 ATP + 3 Water + Nicotinamide adenine dinucleotide -> 2-Octaprenyl-6-hydroxyphenol + 2 ADP + 3 proton + Nicotinamide adenine dinucleotide - reduced + 2 hydrogenphosphate | cytosol | - | - | -
2S6HCC: 2 succinyl 6 hydroxy 2 4 cyclohexadiene 1 carboxylate synthase | 2-Oxoglutarate + proton + Isochorismate <-> 2-Succinyl-6-hydroxy-2,4-cyclohexadiene-1-carboxylate + Carbon dioxide + Pyruvate | cytosol | 4.2.99.20, 2.2.1.9 | - | -
SUCBZS: O-succinylbenzoate-CoA synthase | 2-Succinyl-6-hydroxy-2,4-cyclohexadiene-1-carboxylate -> Water + o-Succinylbenzoate | cytosol | 4.2.1.- | 1169393.3.2444.peg | -
SUCBZL: o-succinylbenzoate-CoA ligase | ATP + Coenzyme A + o-Succinylbenzoate -> AMP + Diphosphate + O-Succinylbenzoyl-CoA | cytosol | 6.2.1.26 | 1169393.3.2443.peg | -
DHNAS: 1,4-dihydroxy-2-naphthoyl-CoA synthase | proton + O-Succinylbenzoyl-CoA -> 1,4-Dihydroxy-2-naphthoyl-CoA + Water | cytosol | - | WKA_RS11360 | -
NCOAH: 1,4-dihydroxy-2-naphthoyl-CoA hydrolase | 1,4-Dihydroxy-2-naphthoyl-CoA + Water -> Coenzyme A + 1,4-Dihydroxy-2-naphthoate + proton | cytosol | - | 1169393.3.1772.peg | -
NPHS: naphthoate synthase | O-Succinylbenzoyl-CoA -> Coenzyme A + 1,4-Dihydroxy-2-naphthoate | cytosol | 4.1.3.36 | 1169393.3.2445.peg | -
ICHORS: isochorismate synthase | chorismate <-> Isochorismate | cytosol | 5.4.99.6 | 1169393.3.2448.peg | -
SEPHCHS: 2-succinyl-5-enolpyruvyl-6-hydroxy-3-cyclohexene-1-carboxylic-acid synthase | 2-Oxoglutarate + proton + Isochorismate -> 2-Succinyl-5-enolpyruvyl-6-hydroxy-3-cyclohexene-1-carboxylate + Carbon dioxide | cytosol | 2.2.1.9 | 1169393.3.2447.peg | -
SHCHCS3: 2-succinyl-6-hydroxy-2,4-cyclohexadiene-1-carboxylate synthase | 2-Succinyl-5-enolpyruvyl-6-hydroxy-3-cyclohexene-1-carboxylate -> 2-Succinyl-6-hydroxy-2,4-cyclohexadiene-1-carboxylate + Pyruvate | cytosol | 4.2.99.20 | 1169393.3.2446.peg | -